Cardiolipin Biosynthesis CL(20:5(5Z,8Z,11Z,14Z,17Z)/18:0/18:4(6Z,9Z,12Z,15Z)/14:0) (SMP0238773)

Organism: Homo sapiens
Category: Metabolite Pathway / Metabolic

Summary:
Cardiolipin (CL) is an important component of the inner mitochondrial membrane where it constitutes about 20% of the total lipid composition. It is essential for the optimal function of numerous enzymes that are involved in mitochondrial energy metabolism (Wikipedia). Cardiolipin biosynthesis occurs mainly in the mitochondria, but there also exists an alternative synthesis route for CDP-diacylglycerol that takes place in the endoplasmic reticulum. This second route may supplement this pathway. All membrane-localized enzymes are coloured dark green in the image. First, dihydroxyacetone phosphate (or glycerone phosphate) from glycolysis is used by the cytosolic enzyme glycerol-3-phosphate dehydrogenase [NAD(+)] to synthesize sn-glycerol 3-phosphate. Second, the mitochondrial outer membrane enzyme glycerol-3-phosphate acyltransferase esterifies an acyl-group to the sn-1 position of sn-glycerol 3-phosphate to form 1-acyl-sn-glycerol 3-phosphate (lysophosphatidic acid or LPA). Third, the enzyme 1-acyl-sn-glycerol-3-phosphate acyltransferase converts LPA into phosphatidic acid (PA or 1,2-diacyl-sn-glycerol 3-phosphate) by esterifying an acyl-group to the sn-2 position of the glycerol backbone. PA is then transferred to the inner mitochondrial membrane to continue cardiolipin synthesis. Fourth, magnesium-dependent phosphatidate cytidylyltransferase catalyzes the conversion of PA into CDP-diacylglycerol. Fifth, CDP-diacylglycerol--glycerol-3-phosphate 3-phosphatidyltransferase synthesizes phosphatidylglycerophosphate (PGP). Sixth, phosphatidylglycerophosphatase and protein-tyrosine phosphatase dephosphorylates PGP to form phosphatidylglycerol (PG). Last, cardiolipin synthase catalyzes the synthesis of cardiolipin by transferring a phosphatidyl group from a second CDP-diacylglycerol to PG. It requires a divalent metal cation cofactor.

Reactions among these elements:
1. Dihydroxyacetone phosphate + NADH => Glycerol 3-phosphate + NAD; catalyst: Glycerol-3-phosphate dehydrogenase [NAD(+)], cytoplasmic (GPD1)
2. Eicosapentaenoyl-CoA + Glycerol 3-phosphate => Coenzyme A + LysoPA(20:5(5Z,8Z,11Z,14Z,17Z)/0:0); catalyst: Glycerol-3-phosphate acyltransferase (GPAM)

Proteins:
Glycerol-3-phosphate dehydrogenase [NAD(+)], cytoplasmic (GPD1, P21695); 1-Acyl-sn-glycerol-3-phosphate acyltransferase epsilon (AGPAT5, Q9NUQ2); Phosphatidate cytidylyltransferase 2 (CDS2, O95674); CDP-diacylglycerol--glycerol-3-phosphate 3-phosphatidyltransferase, mitochondrial (PGS1, Q32NB8); Phosphatidylglycerophosphatase and protein-tyrosine phosphatase 1 (PTPMT1, Q8WUK0); Cardiolipin synthase (CRLS1, Q9UJA2); Glycerol-3-phosphate acyltransferase

Genes in the diagram:
GPAM

Metabolites:
Coenzyme A; Cytidine monophosphate; Cytidine triphosphate; Dihydroxyacetone phosphate; Eicosapentaenoyl-CoA; Glycerol 3-phosphate; Hydrogen Ion; LysoPA(20:5(5Z,8Z,11Z,14Z,17Z)/0:0); NAD; NADH; PA(20:5(5Z,8Z,11Z,14Z,17Z)/18:0); PG(16:0/16:0); Phosphate; Pyrophosphate; Stearoyl-CoA; Water

References:
PMID 16678169, PMID 21173190, PMID 22409430, PMID 16460752, PMID 24549054, PMID 7772607, PMID 14702039, PMID 17974005